Organism: Mus musculus
Category: Metabolite Pathway / Metabolic

Summary
A triglyceride (TG, triacylglycerol, TAG, or triacylglyceride) is an ester derived from glycerol and three fatty acids. Triglycerides are the main constituents of body fat in humans and other animals, as well as vegetable fat. They are also present in the blood to enable the bidirectional transference of adipose fat and blood glucose from the liver, and are a major component of human skin oils. (Wikipedia) De novo biosynthesis of triglycerides is also known as the phosphatidic acid pathway, and it is mainly associated with the liver and adipose tissue. All membrane-localized enzymes are coloured dark green in the image. First, dihydroxyacetone phosphate (or glycerone phosphate) from glycolysis is used by the cytosolic enzyme glycerol-3-phosphate dehydrogenase [NAD(+)] to synthesize sn-glycerol 3-phosphate. Second, the mitochondrial outer membrane enzyme glycerol-3-phosphate acyltransferase esterifies an acyl-group to the sn-1 position of sn-glycerol 3-phosphate to form 1-acyl-sn-glycerol 3-phosphate (lysophosphatidic acid or LPA). The next three steps are localized to the endoplasmic reticulum membrane. The enzyme 1-acyl-sn-glycerol-3-phosphate acyltransferase converts LPA into phosphatidic acid (1,2-diacyl-sn-glycerol 3-phosphate) by esterifying an acyl-group to the sn-2 position of the glycerol backbone. Next, magnesium-dependent phosphatidate phosphatase catalyzes the conversion of phosphatidic acid into diacylglycerol. Last, the enzyme diacylglycerol O-acyltransferase synthesizes triacylglycerol from diacylglycerol and a fatty acyl-CoA.

Proteins
Glycerol-3-phosphate dehydrogenase [NAD(+)], cytoplasmic (Gpd1, P13707)

Metabolites
Anteisoheptadecanoyl-CoA; Coenzyme A; DG(8:0/a-17:0/0:0); Dihydroxyacetone phosphate; Glycerol 3-phosphate; Hydrogen Ion; LysoPA(8:0/0:0); NAD; NADH; Octanoyl-CoA; PA(8:0/a-17:0); Phosphate; Tetradecanoyl-CoA ; TG(8:0/a-17:0/14:0); Water

Reactions among these elements
1. Dihydroxyacetone phosphate + NADH => Glycerol 3-phosphate + NAD; enzyme: Glycerol-3-phosphate dehydrogenase [NAD(+)], cytoplasmic (Gpd1)
2. Octanoyl-CoA + Glycerol 3-phosphate => Coenzyme A + LysoPA(8:0/0:0); enzyme: Glycerol-3-phosphate acyltransferase (Gpam)
3. LysoPA(8:0/0:0) + Anteisoheptadecanoyl-CoA => Coenzyme A + PA(8:0/a-17:0); enzyme: 1-Acyl-sn-glycerol-3-phosphate acyltransferase (Agpat2)
4. PA(8:0/a-17:0) + Water => DG(8:0/a-17:0/0:0) + Phosphate; enzyme: Phosphatidate phosphatase (Lpin1)
5. DG(8:0/a-17:0/0:0) + Tetradecanoyl-CoA  => TG(8:0/a-17:0/14:0) + Coenzyme A; enzyme: Diacylglycerol O-acyltransferase

References
PMID 3027100, PMID 3755721, PMID 3015943, PMID 1721057, PMID 16682971, PMID 16141072, PMID 9299423, PMID 14656967, PMID 15367102, PMID 11792863, PMID 11138012, PMID 9789033

Pathway: De Novo Triacylglycerol Biosynthesis TG(8:0/a-17:0/14:0) (SMP0145842)